Pathway: Bacterial secretion system - Listeria monocytogenes 10403S (serotype 1/2a)
KEGG pathway lmt03070
Organism: Listeria monocytogenes 10403S (serotype 1/2a) (Prokaryotes > Bacteria > Bacilli > Listeria)
Genes are placed on KEGG's reference pathway by orthology. The organism may not use every step.
Class: Environmental Information Processing > Membrane transport

[Genes]
- LMRG_01443: bifunctional preprotein translocase subunit SecD/SecF [K12257]
- LMRG_02661: preprotein translocase SecE subunit [K03073]
- LMRG_01797: preprotein translocase SecG subunit [K03075]
- LMRG_02156: preprotein translocase SecY subunit [K03076]
- LMRG_01441: hypothetical protein [K03210]
- LMRG_02425: membrane protein oxaA 1 [K03217]
- LMRG_00831: membrane protein oxaA 2 [K03217]
- LMRG_00265: protein translocase subunit secA 2 [K03070; EC 7.4.2.8]
- LMRG_01738: preprotein translocase SecA subunit [K03070; EC 7.4.2.8]
- LMRG_00950: signal recognition particle-docking protein FtsY [K03110]
- LMRG_00948: signal recognition particle protein [K03106; EC 3.6.5.4]
- LMRG_00054: sec-independent protein translocase tatAy [K03116]
- LMRG_00053: twin arginine-targeting protein translocase TatC [K03118]
